One subsystem of m9-EX_glyc_e5.0Context_Model (extrevaro/e-merlin), a genome-scale metabolic model of Escherichia coli str. K-12 substr. MG1655: 24 reactions and 30 genes.
The model file names no subsystems; reactions are grouped by the subsystem or pathway that their identifiers have in BiGG, VMH, KEGG or MetaCyc, so a group may be only a fragment of its pathway.

1. Aminobutyraldehyde dehydrogenase, EC 1.2.1.-, 1.2.1.19, 1.2.1.3
   4-Aminobutanal + H2O + NAD+ → 4-Aminobutanoate + 2 H+ + NADH  (cytosol)
   Genes: patD [b1444]

2. 4-aminobutyrate transaminase, EC 2.6.1.19
   4-Aminobutanoate + 2-Oxoglutarate → L-Glutamate + Succinic semialdehyde  (cytosol)
   Genes: puuE [b1302] or gabT [b2662]

3. N-acetylglutamate synthase, EC 2.3.1.1
   Acetyl-CoA + L-Glutamate → N-Acetyl-L-glutamate + CoA + H+  (cytosol)
   Genes: argA [b2818]

4. Acetylglutamate kinase, EC 2.7.2.8
   N-Acetyl-L-glutamate + ATP C10H12N5O13P3 → N-Acetyl-L-glutamyl 5-phosphate + ADP C10H12N5O10P2  (cytosol)
   Genes: argB [b3959]

5. N-acetyl-g-glutamyl-phosphate reductase, EC 1.2.1.38
   N-Acetyl-L-glutamate 5-semialdehyde + NADP+ + Phosphate ⇌ N-Acetyl-L-glutamyl 5-phosphate + H+ + NADPH  (cytosol)
   Genes: argC [b3958]

6. Acetylornithine transaminase, EC 2.6.1.11
   N2-Acetyl-L-ornithine + 2-Oxoglutarate ⇌ N-Acetyl-L-glutamate 5-semialdehyde + L-Glutamate  (cytosol)
   Genes: astC [b1748] or argD [b3359]

7. Glutamate 5-kinase, EC 2.7.2.11
   ATP C10H12N5O13P3 + L-Glutamate → ADP C10H12N5O10P2 + L-Glutamate 5-phosphate  (cytosol)
   Genes: proB [b0242]

8. Glutamate-5-semialdehyde dehydrogenase, EC 1.2.1.41
   L-Glutamate 5-phosphate + H+ + NADPH → L-Glutamate 5-semialdehyde + NADP+ + Phosphate  (cytosol)
   Genes: proA [b0243]

9. L-glutamate 5-semialdehyde dehydratase (spontaneous)
   L-Glutamate 5-semialdehyde → 1-Pyrroline-5-carboxylate + H2O + H+  (cytosol)
   Genes: none (spontaneous)

10. 1-pyrroline-5-carboxylate dehydrogenase, EC 1.2.1.88, 1.5.1.12
   1-Pyrroline-5-carboxylate + 2 H2O + NAD+ → L-Glutamate + H+ + NADH  (cytosol)
   Genes: putA [b1014]

11. Pyrroline-5-carboxylate reductase, EC 1.5.1.2
   1-Pyrroline-5-carboxylate + 2 H+ + NADPH → NADP+ + L-Proline  (cytosol)
   Genes: proC [b0386]

12. Proline dehydrogenase, EC 1.5.-.-, 1.5.99.8
   FAD + L-Proline → 1-Pyrroline-5-carboxylate + FADH2 + H+  (cytosol)
   Genes: putA [b1014]

13. Succinate-semialdehyde dehydrogenase (NADP), EC 1.2.1.16, 1.2.1.79
   H2O + NADP+ + Succinic semialdehyde → 2 H+ + NADPH + Succinate  (cytosol)
   Genes: sad [b1525] or gabD [b2661]

14. Acetylornithine deacetylase, EC 3.5.1.14, 3.5.1.16
   N2-Acetyl-L-ornithine + H2O → Acetate + Ornithine  (cytosol)
   Genes: argE [b3957]

15. Ornithine Decarboxylase, EC 4.1.1.17
   H+ + Ornithine → CO2 + Putrescine  (cytosol)
   Genes: speF [b0693] or speC [b2965]

16. Spermidine synthase, EC 2.5.1.16
   S-Adenosylmethioninamine + Putrescine → 5-Methylthioadenosine + H+ + Spermidine  (cytosol)
   Genes: speE [b0121]

17. Methylthioadenosine nucleosidase, EC 3.2.2.16, 3.2.2.9
   5-Methylthioadenosine + H2O → 5-Methylthio-D-ribose + Adenine  (cytosol)
   Genes: mtn [b0159]

18. Ornithine carbamoyltransferase, EC 2.1.3.3
   Carbamoyl phosphate + Ornithine ⇌ L-Citrulline + H+ + Phosphate  (cytosol)
   Genes: argF [b0273] or argI [b4254]

19. Argininosuccinate synthase, EC 6.3.4.5
   L-Aspartate + ATP C10H12N5O13P3 + L-Citrulline → AMP C10H12N5O7P + N(omega)-(L-Arginino)succinate + H+ + Diphosphate  (cytosol)
   Genes: argG [b3172]

20. Argininosuccinate lyase, EC 4.3.2.1
   N(omega)-(L-Arginino)succinate ⇌ L-Arginine + Fumarate  (cytosol)
   Genes: argH [b3960]

21. Adenosylmethionine decarboxylase, EC 4.1.1.50
   S-Adenosyl-L-methionine + H+ → S-Adenosylmethioninamine + CO2  (cytosol)
   Genes: speD [b0120]

22. Aminopeptidase (pro-gly)
   H2O + L-Prolinylglycine → Glycine + L-Proline  (cytosol)
   Genes: pepD [b0237] or pepN [b0932] or pepB [b2523] or pepA [b4260]

23. Succinylarginine dihydrolase, EC 3.5.3.23
   2 H2O + 2 H+ + N2-Succinyl-L-arginine → CO2 + 2 Ammonium + N2-Succinyl-L-ornithine  (cytosol)
   Genes: astB [b1745]

24. Succinylglutamate desuccinylase, EC 3.5.1.96
   H2O + N2-Succinyl-L-glutamate → L-Glutamate + Succinate  (cytosol)
   Genes: astE [b1744]

Genes: puuE, gabT, patD, argB, argA, argE, astC, argD, argC, speD, pepD, pepN, pepB, pepA, argH, argG, proA, proB, mtn, speF, speC, putA, proC, argF, argI, astB, astE, speE, sad, gabD

Subsystem: Arginine and proline metabolism